C4 photosynthetic carbon assimilation cycle, PEPCK type in Brevibacterium linens
Subsystem of Brevibacterium_linens_Metacyc (JunGeng/Microbiota-D3), a genome-scale metabolic model of Brevibacterium linens. It holds 3 reactions and 4 genes.

- 2-oxoglutarate + L-alanine ⇌ L-glutamate + pyruvate in the system. alanine aminotransferase;alanine:2-oxoglutarate aminotransferase;alanine transaminase;glutamatemdashpyruvate aminotransferase;L-alanine:2-oxoglutarate aminotransferase (EC 2.6.1.2), encoded by WP_062860347.1.
- 2-oxoglutarate + L-aspartate ⇌ L-glutamate + oxaloacetate in the system. aspartate aminotransferase;aspartate transaminase (EC 2.6.1.1), encoded by WP_062860611.1.
- (S)-malate + NADP+ → CO2 + NADPH + pyruvate in the system. malate dehydrogenase (oxaloacetate-decarboxylating) (NADP+) (EC 1.1.1.40), encoded by WP_062860813.1 or WP_062861139.1.